E. coli iJR904 (bioasp/meneco-pp): Cofactor and Prosthetic Group Biosynthesis
Organism: an organism or community that the file does not name
102 reactions.
The model file names no subsystems; reactions are grouped by the subsystem or pathway that their identifiers have in BiGG, VMH, KEGG or MetaCyc, so a group may be only a fragment of its pathway.

1. 4-Hydroxy-L-threonine synthase (4HTHRS), EC 4.2.3, 4.2.3.1
   H2O + O-Phospho-4-hydroxy-L-threonine → 4-Hydroxy-L-threonine + Phosphate  (cytosol)

2. Acyl-carrier protein synthase (ACPS1), EC 2.7.8.7
   Apoprotein + CoA → H+ + ACP + Adenosine 3',5'-bisphosphate  (cytosol)

3. 4-amino-4-deoxychorismate synthase (ADCS), EC 2.6.1.85
   Chorismate + gln-L → glu-L + 4-amino-4-deoxychorismate  (cytosol)

4. 4-aminobenzoate synthase (ADCL), EC 4.1.3.38
   4-amino-4-deoxychorismate → Pyruvate + H+ + 4-Aminobenzoate  (cytosol)

5. Dihydropteroate synthase (DHPS2), EC 2.5.1.15
   4-Aminobenzoate + 6-hydroxymethyl-dihydropterin pyrophosphate → H+ + Diphosphate + Dihydropteroate  (cytosol)

6. Dihydrofolate synthase (DHFS), EC 6.3.2.12, 6.3.2.17
   ATP C10H12N5O13P3 + Dihydropteroate + glu-L → ADP C10H12N5O10P2 + 7,8-Dihydrofolate + Phosphate  (cytosol)

7. Dihydrofolate reductase (DHFR), EC 1.5.1.3
   7,8-Dihydrofolate + H+ + NADPH ⇌ NADP+ + 5,6,7,8-Tetrahydrofolate  (cytosol)

8. 1-deoxy-D-xylulose 5-phosphate synthase (DXPS), EC 2.2.1.7
   Glyceraldehyde 3-phosphate + H+ + Pyruvate → CO2 + 1-deoxy-D-xylulose 5-phosphate  (cytosol)

9. Pyridoxine 5'-phosphate synthase (PDX5PS)
   1-deoxy-D-xylulose 5-phosphate + NAD+ + O-Phospho-4-hydroxy-L-threonine → CO2 + H+ + 2 H2O + Phosphate + Pyridoxine 5'-phosphate + NADH  (cytosol)

10. Pyridoxine 5-phosphate phosphatase (PDXPP), EC 3.1.3.74
   H2O + Pyridoxine 5'-phosphate → Pyridoxine + Phosphate  (cytosol)

11. Pyridoxine kinase (PYDXNK), EC 2.7.1.35
   ATP C10H12N5O13P3 + Pyridoxine → ADP C10H12N5O10P2 + H+ + Pyridoxine 5'-phosphate  (cytosol)

12. Gamma-glutamylcysteine synthetase (GLUCYS), EC 6.3.2.2
   ATP C10H12N5O13P3 + cys-L + glu-L → ADP C10H12N5O10P2 + H+ + Gamma-L-Glutamyl-L-cysteine + Phosphate  (cytosol)

13. Glutamyl-tRNA synthetase (GLUTRS), EC 6.1.1, 6.1.1.17, 6.1.1.24
   ATP C10H12N5O13P3 + glu-L + TRNA (Glu) → Diphosphate + AMP C10H12N5O7P + L-Glutamyl-tRNA(Glu)  (cytosol)

14. Adenosylmethionine-8-amino-7-oxononanoate transaminase (AMAOTr), EC 2.6.1.62
   8-Amino-7-oxononanoate + S-Adenosyl-L-methionine ⇌ 7,8-Diaminononanoate + S-Adenosyl-4-methylthio-2-oxobutanoate  (cytosol)

15. Aspartate 1-decarboxylase (ASP1DC), EC 4.1.1.11, 4.1.1.15
   asp-L + H+ → CO2 + ala-B  (cytosol)

16. Pantothenate synthase (PANTS), EC 6.3.2.1
   ala-B + ATP C10H12N5O13P3 + (R)-Pantoate → H+ + Diphosphate + AMP C10H12N5O7P + (R)-Pantothenate  (cytosol)

17. L-aspartate oxidase (ASPO3)
   asp-L + Ubiquinone-8 → Iminoaspartate + Ubiquinol-8  (cytosol)

18. Quinolinate synthase (QULNS), EC 2.5.1.72
   Dihydroxyacetone phosphate + Iminoaspartate → H+ + 2 H2O + Quinolinate + Phosphate  (cytosol)

19. Nicotinate-nucleotide diphosphorylase (carboxylating) (NNDPR), EC 2.4.2.19
   2 H+ + 5-Phospho-alpha-D-ribose 1-diphosphate + Quinolinate → CO2 + Diphosphate + Nicotinate D-ribonucleotide  (cytosol)

20. Nicotinate-nucleotide dimethylbenzimidazole phosphoribosyltransferase (NNDMBRT), EC 2.4.2.21
   5,6-Dimethylbenzimidazole + Nicotinate D-ribonucleotide → H+ + Nicotinate + N1-(5-Phospho-alpha-D-ribosyl)-5,6-dimethylbenzimidazole  (cytosol)

21. Alpha-ribazole 5-phosphate phosphatase (RZ5PP), EC 3.1.3.73
   N1-(5-Phospho-alpha-D-ribosyl)-5,6-dimethylbenzimidazole + H2O → N1-(alpha-D-ribosyl)-5,6-dimethylbenzimidazole + Phosphate  (cytosol)

22. Adenosylcobalamin 5'-phosphate synthase (ADOCBLS), EC 2.7.8.26
   Adenosine-GDP-cobinamide + N1-(alpha-D-ribosyl)-5,6-dimethylbenzimidazole → H+ + GMP C10H12N5O8P + Adenosylcobalamin  (cytosol)

23. Cob(I)alamin adenosyltransferase (CBLAT_DELETE), EC 2.5.1.17
   ATP C10H12N5O13P3 + Cob(I)alamin + H2O ⇌ Adenosylcobalamin + Diphosphate + Phosphate  (cytosol)

24. Nicotinic acid mononucleotide pyrophosphorylase (NAMNPP), EC 6.3.4.21
   ATP C10H12N5O13P3 + H2O + Nicotinate + 5-Phospho-alpha-D-ribose 1-diphosphate → ADP C10H12N5O10P2 + Diphosphate + Phosphate + Nicotinate D-ribonucleotide  (cytosol)

25. L-aspartate oxidase (ASPO5), EC 1.5.99
   asp-L + Fumarate → Succinate + Iminoaspartate  (cytosol)

26. Biotin sulfoxide reductase (BSORx)
   D-biotin d-sulfoxide + H+ + NADH → H2O + Biotin + NAD+  (cytosol)

27. Biotin synthase (ala-L producing) (BTS2)
   cys-L + Dethiobiotin ⇌ 2 H+ + ala-L + Biotin  (cytosol)

28. Alanine transaminase (ALATA_L2)
   ala-L + Pyridoxal 5'-phosphate → Pyruvate + Pyridoxamine 5'-phosphate  (cytosol)

29. Hypothetical enyme (HYPOE), EC 3.1.3.74
   H2O + Pyridoxamine 5'-phosphate → Pyridoxamine + Phosphate  (cytosol)

30. Pyridoxamine 5'-phosphate oxidase (PYAM5PO), EC 1.4.3.5
   H2O + O2 + Pyridoxamine 5'-phosphate → Hydrogen peroxide + Pyridoxal 5'-phosphate + Ammonium  (cytosol)

31. D-alanine transaminase (ALATA_D2)
   ala-D + Pyridoxal 5'-phosphate → Pyruvate + Pyridoxamine 5'-phosphate  (cytosol)

32. Pyridoxal 5-phosphate phosphatase (PYDXPP), EC 3.1.3.74
   H2O + Pyridoxal 5'-phosphate → Pyridoxal + Phosphate  (cytosol)

33. Pyridoxal kinase (PYDXK), EC 2.7.1.35
   ATP C10H12N5O13P3 + Pyridoxal → ADP C10H12N5O10P2 + H+ + Pyridoxal 5'-phosphate  (cytosol)

34. Biotin sulfoxide reductase (BSORy), EC 1.-.-.-
   D-biotin d-sulfoxide + H+ + NADPH → NADP+ + H2O + Biotin  (cytosol)

35. Cobinamide adenyltransferase (CBIAT_DELETE)
   ATP C10H12N5O13P3 + Cobinamide + H2O ⇌ Adenosyl cobinamide + Diphosphate + Phosphate  (cytosol)

36. Adenosyl cobinamide kinase (ADOCBIK), EC 2.7.1.156
   Adenosyl cobinamide + ATP C10H12N5O13P3 → ADP C10H12N5O10P2 + H+ + Adenosyl cobinamide phosphate  (cytosol)

37. Adenosyl cobinamide phosphate guanyltransferase (ACBIPGT), EC 2.7.7.62
   Adenosyl cobinamide phosphate + GTP C10H12N5O14P3 + H+ → Adenosine-GDP-cobinamide + Diphosphate  (cytosol)

38. Chorismate pyruvate lyase (CHRPL), EC 4.1.3.40
   Chorismate → Pyruvate + 4-Hydroxybenzoate  (cytosol)

39. Hydroxybenzoate octaprenyltransferase (HBZOPT), EC 2.5.1.39
   4-Hydroxybenzoate + All-trans-Octaprenyl diphosphate → 3-Octaprenyl-4-hydroxybenzoate + Diphosphate  (cytosol)

40. Octaprenyl-hydroxybenzoate decarboxylase (OPHBDC), EC 4.1.1.98
   3-Octaprenyl-4-hydroxybenzoate + H+ → CO2 + 2-Octaprenylphenol  (cytosol)

41. Coproporphyrinogen oxidase (O2 required) (CPPPGO), EC 1.3.3.3
   Coproporphyrinogen III + 2 H+ + O2 → 2 CO2 + 2 H2O + Protoporphyrinogen IX  (cytosol)

42. Protoporphyrinogen oxidase (aerobic) (PPPGO), EC 1.3.3.4
   1.5 O2 + Protoporphyrinogen IX → 3 H2O + Protoporphyrin  (cytosol)

43. Ferrochelatase (FCLT), EC 4.99.1.1
   Fe2+ + Protoporphyrin → 2 H+ + Protoheme C34H30FeN4O4  (cytosol)

44. 3,4-Dihydroxy-2-butanone-4-phosphate synthase (DB4PS), EC 4.1.99.12
   ru5p-D → H+ + 3,4-dihydroxy-2-butanone 4-phosphate + Formate  (cytosol)

45. Riboflavin synthase (RBFSa), EC 2.5.1.78, 2.5.1.9
   4-(1-D-Ribitylamino)-5-aminouracil + 3,4-dihydroxy-2-butanone 4-phosphate → 6,7-Dimethyl-8-(1-D-ribityl)lumazine + 2 H2O + Phosphate  (cytosol)

46. Dihydroneopterin monophosphate dephosphorylase (DNMPPA), EC 3.6.1, 3.6.1.-
   Dihydroneopterin monophosphate + H2O → Phosphate + Dihydroneopterin  (cytosol)

47. 1-Deoxy-D-xylulose kinase (DXYLK), EC 2.7.1
   ATP C10H12N5O13P3 + 1-deoxy-D-xylulose → ADP C10H12N5O10P2 + H+ + 1-deoxy-D-xylulose 5-phosphate  (cytosol)

48. Erythrose 4-phosphate dehydrogenase (E4PD), EC 1.2.1.72
   D-Erythrose 4-phosphate + H2O + NAD+ ⇌ 2 H+ + 4-Phospho-D-erythronate + NADH  (cytosol)

49. Erythronate 4-phosphate (4per) dehydrogenase (PERD), EC 1.1.1.290
   4-Phospho-D-erythronate + NAD+ ⇌ 2-Oxo-3-hydroxy-4-phosphobutanoate + H+ + NADH  (cytosol)

50. Glutathione oxidoreductase (GTHOr), EC 1.8.1.7
   Oxidized glutathione + H+ + NADPH ⇌ 2 Reduced glutathione + NADP+  (cytosol)

51. GTP cyclohydrolase I (GTPCI), EC 3.5.4.16
   GTP C10H12N5O14P3 + H2O → 2-Amino-4-hydroxy-6-(erythro-1,2,3-trihydroxypropyl)dihydropteridine triphosphate + Formate  (cytosol)

52. GTP cyclohydrolase II (25drapp) (GTPCII2), EC 3.5.4.25
   GTP C10H12N5O14P3 + 3 H2O → 2,5-Diamino-6-(ribosylamino)-4-(3H)-pyrimidinone 5'-phosphate + 2 H+ + Diphosphate + Formate  (cytosol)

53. Diaminohydroxyphosphoribosylaminopryrimidine deaminase (25drapp) (DHPPDA2), EC 3.5.4.26
   2,5-Diamino-6-(ribosylamino)-4-(3H)-pyrimidinone 5'-phosphate + H2O + H+ → 5-Amino-6-(5'-phosphoribosylamino)uracil + Ammonium  (cytosol)

54. 5-amino-6-(5-phosphoribosylamino)uracil reductase (APRAUR), EC 1.1.1.193
   5-Amino-6-(5'-phosphoribosylamino)uracil + H+ + NADPH → NADP+ + 5-Amino-6-(5'-phosphoribitylamino)uracil  (cytosol)

55. Hydroxyethylthiazole kinase (HETZK), EC 2.7.1.50
   4-Methyl-5-(2-hydroxyethyl)-thiazole + ATP C10H12N5O13P3 → ADP C10H12N5O10P2 + H+ + 4-Methyl-5-(2-phosphoethyl)-thiazole  (cytosol)

56. Thiamine-phosphate diphosphorylase (TMPPP), EC 2.5.1.3
   2-Methyl-4-amino-5-hydroxymethylpyrimidine diphosphate + 4-Methyl-5-(2-phosphoethyl)-thiazole + H+ → Thiamin monophosphate + Diphosphate  (cytosol)

57. Hydroxymethylpyrimidine kinase (ATP) (HMPK1), EC 2.7.1.49
   4-Amino-5-hydroxymethyl-2-methylpyrimidine + ATP C10H12N5O13P3 → ADP C10H12N5O10P2 + H+ + 4-Amino-2-methyl-5-phosphomethylpyrimidine  (cytosol)

58. Phosphomethylpyrimidine kinase (PMPK), EC 2.7.4.7
   4-Amino-2-methyl-5-phosphomethylpyrimidine + ATP C10H12N5O13P3 → ADP C10H12N5O10P2 + 2-Methyl-4-amino-5-hydroxymethylpyrimidine diphosphate  (cytosol)

59. 6-hydroxymethyl-dihydropterin pyrophosphokinase (HPPK2), EC 2.7.6.3
   6-hydroxymethyl dihydropterin + ATP C10H12N5O13P3 → H+ + AMP C10H12N5O7P + 6-hydroxymethyl-dihydropterin pyrophosphate  (cytosol)

60. Isochorismatase (ICHORT), EC 3.3.2.1
   H2O + Isochorismate → Pyruvate + 2,3-Dihydro-2,3-dihydroxybenzoate  (cytosol)

61. 2,3-dihydro-2,3-dihydroxybenzoate dehydrogenase (DHBD), EC 1.3.1.28
   2,3-Dihydro-2,3-dihydroxybenzoate + NAD+ ⇌ H+ + 2,3-Dihydroxybenzoate + NADH  (cytosol)

62. 2,3-dihydroxybenzoate adenylate synthase (DHBSr), EC 2.7.7.58
   2,3-Dihydroxybenzoate + ATP C10H12N5O13P3 ⇌ Diphosphate + (2,3-Dihydroxybenzoyl)adenylate  (cytosol)

63. Enterochelin synthase (ENTCS)
   3 (2,3-Dihydroxybenzoyl)adenylate + 3 L-seryl-AMP → 6 H+ + Enterochelin + 6 AMP C10H12N5O7P  (cytosol)

64. 1-hydroxy-2-methyl-2-(E)-butenyl 4-diphosphate reductase (ipdp) (IPDPS), EC 1.17.1.2
   1-hydroxy-2-methyl-2-(E)-butenyl 4-diphosphate + H+ + NADH → H2O + Isopentenyl diphosphate + NAD+  (cytosol)

65. Dimethylallyltranstransferase (DMATT), EC 2.5.1.1
   Dimethylallyl diphosphate + Isopentenyl diphosphate → Diphosphate + Geranyl diphosphate  (cytosol)

66. Geranyltranstransferase (GRTT), EC 2.5.1.10
   Geranyl diphosphate + Isopentenyl diphosphate → Farnesyl diphosphate + Diphosphate  (cytosol)

67. Octaprenyl pyrophosphate synthase (OCTDPS), EC 2.5.1.90
   Farnesyl diphosphate + 5 Isopentenyl diphosphate → All-trans-Octaprenyl diphosphate + 5 Diphosphate  (cytosol)

68. 1,4-dihydroxy-2-naphthoate octaprenyltransferase (DHNAOT)
   1,4-Dihydroxy-2-naphthoate + All-trans-Octaprenyl diphosphate → CO2 + H+ + Diphosphate + 2-Demethylmenaquinone 8  (cytosol)

69. S-adenosylmethione:2-demethylmenaquinone methyltransferase (AMMQT8_2)
   2-Demethylmenaquinone 8 + S-Adenosyl-L-methionine → H+ + Menaquinone 8 + S-Adenosyl-L-homocysteine  (cytosol)

70. L-aspartate oxidase (ASPO4)
   asp-L + Menaquinone 8 → Menaquinol 8 + Iminoaspartate  (cytosol)

71. Undecaprenyl diphosphate synthase (UDCPDPS), EC 2.5.1, 2.5.1.31, 2.5.1.
   Farnesyl diphosphate + 8 Isopentenyl diphosphate → Undecaprenyl diphosphate + 8 Diphosphate  (cytosol)

72. 2-C-methyl-D-erythritol 4-phosphate cytidylyltransferase (MEPCT), EC 2.7.7.60
   2-C-methyl-D-erythritol 4-phosphate + CTP C9H12N3O14P3 + H+ → 4-(cytidine 5'-diphospho)-2-C-methyl-D-erythritol + Diphosphate  (cytosol)

73. 4-(cytidine 5'-diphospho)-2-C-methyl-D-erythritol kinase (CDPMEK), EC 2.7.1.148
   4-(cytidine 5'-diphospho)-2-C-methyl-D-erythritol + ATP C10H12N5O13P3 → ADP C10H12N5O10P2 + H+ + 2-phospho-4-(cytidine 5'-diphospho)-2-C-methyl-D-erythritol  (cytosol)

74. 2-C-methyl-D-erythritol 2,4-cyclodiphosphate synthase (MECDPS), EC 4.6.1.12
   2-phospho-4-(cytidine 5'-diphospho)-2-C-methyl-D-erythritol → CMP C9H12N3O8P + 2-C-methyl-D-erythritol 2,4-cyclodiphosphate  (cytosol)

75. 3-methyl-2-oxobutanoate hydroxymethyltransferase (MOHMT), EC 2.1.2.11
   3-Methyl-2-oxobutanoate + H2O + 5,10-Methylenetetrahydrofolate → 5,6,7,8-Tetrahydrofolate + 2-Dehydropantoate  (cytosol)

76. 2-dehydropantoate 2-reductase (DPR), EC 1.1.1.169
   2-Dehydropantoate + H+ + NADPH → NADP+ + (R)-Pantoate  (cytosol)

77. NAD diphosphatase (NADDP), EC 3.6.1.22, 3.6.1.9
   H2O + NAD+ → NMN C11H14N2O8P + 2 H+ + AMP C10H12N5O7P  (cytosol)

78. Nicotinamide-nucleotide adenylyltransferase (NMNAT), EC 2.7.7.1, 2.7.7.18
   ATP C10H12N5O13P3 + H+ + NMN C11H14N2O8P → Diphosphate + NAD+  (cytosol)

79. Nicotinamide-nucleotide amidase (NMNDA), EC 3.5.1.42
   H2O + NMN C11H14N2O8P → Ammonium + Nicotinate D-ribonucleotide  (cytosol)

80. NAD diphosphatase (extracellular) (NADDPe), EC 3.6.1.22, 3.6.1.9
   H2O + NAD+ → 2 H+ + AMP C10H12N5O7P + NMN C11H14N2O8P  (extraorganism)

81. NAD kinase (NADK), EC 2.7.1.23
   ATP C10H12N5O13P3 + NAD+ → ADP C10H12N5O10P2 + NADP+ + H+  (cytosol)

82. NADP phosphatase (NADPPPS), EC 3.1.3.-, 3.1.3.1, 3.1.3.2
   H2O + NADP+ → Phosphate + NAD+  (cytosol)

83. NAD synthase (nh3) (NADS1), EC 6.3.1.5, 6.3.5.1
   ATP C10H12N5O13P3 + Deamino-NAD+ + Ammonium → H+ + Diphosphate + NAD+ + AMP C10H12N5O7P  (cytosol)

84. Nicotinamidase (NNAM), EC 3.5.1.19
   H2O + Nicotinamide → Nicotinate + Ammonium  (cytosol)

85. 2-Octaprenyl-6-methoxy-benzoquinol methylase (OMBZLM), EC 2.1.1.201
   2-Octaprenyl-6-methoxy-1,4-benzoquinol + S-Adenosyl-L-methionine → H+ + 2-Octaprenyl-3-methyl-6-methoxy- 1,4-benzoquinol + S-Adenosyl-L-homocysteine  (cytosol)

86. 2-Octaprenyl-3-methyl-6-methoxy-1,4-benzoquinol hydroxylase (OMMBLHX)
   2-Octaprenyl-3-methyl-6-methoxy- 1,4-benzoquinol + 0.5 O2 → 2-Octaprenyl-3-methyl-5-hydroxy-6-methoxy-1,4-benzoquinol  (cytosol)

87. 3-Dimethylubiquinonol 3-methyltransferase (DMQMT), EC 2.1.1.64
   2-Octaprenyl-3-methyl-5-hydroxy-6-methoxy-1,4-benzoquinol + S-Adenosyl-L-methionine → H+ + Ubiquinol-8 + S-Adenosyl-L-homocysteine  (cytosol)

88. Porphobilinogen synthase (PPBNGS), EC 4.2.1.24
   2 5-Amino-4-oxopentanoate → H+ + 2 H2O + Porphobilinogen  (cytosol)

89. Hydroxymethylbilane synthase (HMBS), EC 2.5.1.61, 4.3.1.8
   H2O + 4 Porphobilinogen → Hydroxymethylbilane + 4 Ammonium  (cytosol)

90. Uroporphyrinogen-III synthase (UPP3S), EC 4.2.1.75
   Hydroxymethylbilane → Uroporphyrinogen III + H2O  (cytosol)

91. Uroporphyrinogen methyltransferase (UPP3MT), EC 2.1.1.107
   2 S-Adenosyl-L-methionine + Uroporphyrinogen III → H+ + Dihydrosirohydrochlorin + 2 S-Adenosyl-L-homocysteine  (cytosol)

92. Sirohydrochlorin dehydrogenase (NAD) (SHCHD2), EC 1.3.1.76
   Dihydrosirohydrochlorin + NAD+ → H+ + Sirohydrochlorin + NADH  (cytosol)

93. Sirohydrochlorin ferrochelatase (SHCHF), EC 4.99.1.4
   Fe2+ + Sirohydrochlorin → 3 H+ + Siroheme C42H36FeN4O16  (cytosol)

94. Phosphopantothenate-cysteine ligase (PPNCL2), EC 6.3.2.5
   D-4'-Phosphopantothenate + CTP C9H12N3O14P3 + cys-L → H+ + N-((R)-4-Phosphopantothenoyl)-L-cysteine + Diphosphate + CMP C9H12N3O8P  (cytosol)

95. Phosphopantothenoylcysteine decarboxylase (PPCDC), EC 4.1.1.36
   N-((R)-4-Phosphopantothenoyl)-L-cysteine + H+ → CO2 + Pantetheine 4'-phosphate  (cytosol)

96. Pantetheine-phosphate adenylyltransferase (PTPATi), EC 2.7.7.3
   ATP C10H12N5O13P3 + H+ + Pantetheine 4'-phosphate → Dephospho-CoA + Diphosphate  (cytosol)

97. Riboflavin kinase (RBFK), EC 2.7.1.26
   ATP C10H12N5O13P3 + Riboflavin C17H20N4O6 → ADP C10H12N5O10P2 + H+ + FMN C17H19N4O9P  (cytosol)

98. FMN adenylyltransferase (FMNAT), EC 2.7.7.2
   ATP C10H12N5O13P3 + FMN C17H19N4O9P + H+ → Diphosphate + FAD  (cytosol)

99. (L-seryl)adenylate synthase (SERASr)
   ATP C10H12N5O13P3 + H+ + ser-L ⇌ L-seryl-AMP + Diphosphate  (cytosol)

100. 2-oxoglutarate decarboxylase (OXGDC2), EC 4.1.1.71
   2-Oxoglutarate + H+ + Thiamine diphosphate → CO2 + Succinate semialdehyde-thiamin diphosphate anion  (cytosol)

101. 2-succinyl-6-hydroxy-2,4-cyclohexadiene 1-carboxylate synthase (SHCHCS2)
   Isochorismate + Succinate semialdehyde-thiamin diphosphate anion → Pyruvate + Thiamine diphosphate + 2-Succinyl-6-hydroxy-2,4-cyclohexadiene-1-carboxylate  (cytosol)

102. O-succinylbenzoate-CoA synthase (SUCBZS), EC 4.2.1.113
   2-Succinyl-6-hydroxy-2,4-cyclohexadiene-1-carboxylate → O-Succinylbenzoate + H2O  (cytosol)